A KEGG organism pathway
Organism: Acinetobacter venetianus (Prokaryotes > Bacteria > other Gammaproteobacteria > Acinetobacter)
Derived from the reference map by orthology, which does not show that the pathway is active here.
Only part of this genome's gene assignments is listed here. (part 1 of 2)

[Reaction sequence 1]
(1) Pyruvate <=> (S)-2-Acetolactate. (S)-2-Acetolactate + CO2 <=> 2 Pyruvate (R00226, EC 2.2.1.6). Catalysed by acetolactate synthase I/II/III large subunit: HWI77_10995, HWI77_14245, alsS (HWI77_19050); acetolactate synthase I/III small subunit: ilvN (HWI77_14240).
(2) (S)-2-Acetolactate <=> 3-Hydroxy-3-methyl-2-oxobutanoic acid (R05071, EC 1.1.1.86). Catalysed by ketol-acid reductoisomerase: ilvC (HWI77_14235).
(3) 3-Hydroxy-3-methyl-2-oxobutanoic acid <=> (R)-2,3-Dihydroxy-3-methylbutanoate. (R)-2,3-Dihydroxy-3-methylbutanoate + NADP+ <=> 3-Hydroxy-3-methyl-2-oxobutanoic acid + NADPH + H+ (R04440, EC 1.1.1.86). Catalysed by ketol-acid reductoisomerase: ilvC.
* Alternative to steps 2-3: (S)-2-Acetolactate => (R)-2,3-Dihydroxy-3-methylbutanoate. (R)-2,3-Dihydroxy-3-methylbutanoate + NADP+ <=> (S)-2-Acetolactate + NADPH + H+ (R04439, EC 1.1.1.86). Catalysed by ketol-acid reductoisomerase: ilvC.
(4) (R)-2,3-Dihydroxy-3-methylbutanoate <=> 3-Methyl-2-oxobutanoic acid. (R)-2,3-Dihydroxy-3-methylbutanoate <=> 3-Methyl-2-oxobutanoic acid + H2O (R04441, EC 4.2.1.9). Catalysed by dihydroxy-acid dehydratase: ilvD (HWI77_00140).
(5) 3-Methyl-2-oxobutanoic acid <=> L-Valine. L-Valine + 2-Oxoglutarate <=> 3-Methyl-2-oxobutanoic acid + L-Glutamate (R01214, EC 2.6.1.42). Catalysed by branched-chain amino acid aminotransferase: HWI77_02855.
(6) New starting compound: 2-Oxobutanoate <=> (S)-2-Aceto-2-hydroxybutanoate. Pyruvate + 2-Oxobutanoate <=> (S)-2-Aceto-2-hydroxybutanoate + CO2 (R08648, EC 2.2.1.6). Catalysed by acetolactate synthase I/II/III large subunit: HWI77_10995, HWI77_14245, alsS; acetolactate synthase I/III small subunit: ilvN.
(7) (S)-2-Aceto-2-hydroxybutanoate <=> (R)-3-Hydroxy-3-methyl-2-oxopentanoate (R05069, EC 1.1.1.86). Catalysed by ketol-acid reductoisomerase: ilvC.
(8) (R)-3-Hydroxy-3-methyl-2-oxopentanoate <=> (R)-2,3-Dihydroxy-3-methylpentanoate. (R)-2,3-Dihydroxy-3-methylpentanoate + NADP+ <=> (R)-3-Hydroxy-3-methyl-2-oxopentanoate + NADPH + H+ (R05068, EC 1.1.1.86). Catalysed by ketol-acid reductoisomerase: ilvC.
(9) (R)-2,3-Dihydroxy-3-methylpentanoate <=> (S)-3-Methyl-2-oxopentanoic acid. (R)-2,3-Dihydroxy-3-methylpentanoate <=> (S)-3-Methyl-2-oxopentanoic acid + H2O (R05070, EC 4.2.1.9). Catalysed by dihydroxy-acid dehydratase: ilvD.
(10) (S)-3-Methyl-2-oxopentanoic acid <=> L-Isoleucine. L-Isoleucine + 2-Oxoglutarate <=> (S)-3-Methyl-2-oxopentanoic acid + L-Glutamate (R02199, EC 2.6.1.42). Catalysed by branched-chain amino acid aminotransferase: HWI77_02855.

[Reaction sequence 2 (genes listed for only part of it)]
(1) Phosphoenolpyruvate + D-Erythrose 4-phosphate <=> 2-Dehydro-3-deoxy-D-arabino-heptonate 7-phosphate. Phosphoenolpyruvate + D-Erythrose 4-phosphate + H2O <=> 2-Dehydro-3-deoxy-D-arabino-heptonate 7-phosphate + Orthophosphate (R01826, EC 2.5.1.54). Catalysed by 3-deoxy-7-phosphoheptulonate synthase: HWI77_07790, HWI77_08530.
(2) 2-Dehydro-3-deoxy-D-arabino-heptonate 7-phosphate <=> 3-Dehydroquinate. 2-Dehydro-3-deoxy-D-arabino-heptonate 7-phosphate <=> 3-Dehydroquinate + Orthophosphate (R03083, EC 4.2.3.4). Catalysed by 3-dehydroquinate synthase: aroB (HWI77_01345).
(3) 3-Dehydroquinate <=> 3-Dehydroshikimate. 3-Dehydroquinate <=> 3-Dehydroshikimate + H2O (R03084, EC 4.2.1.10). Catalysed by 3-dehydroquinate dehydratase II: aroQ (HWI77_07405).
(4) 3-Dehydroshikimate <=> Shikimate. Shikimate + NADP+ <=> 3-Dehydroshikimate + NADPH + H+ (R02413, EC 1.1.1.25). Catalysed by shikimate dehydrogenase: aroE (HWI77_01750).
(5) Shikimate <=> Shikimate 3-phosphate. ATP + Shikimate <=> ADP + Shikimate 3-phosphate (R02412, EC 2.7.1.71). Catalysed by shikimate kinase: aroK (HWI77_01340).
(6) Shikimate 3-phosphate <=> 5-O-(1-Carboxyvinyl)-3-phosphoshikimate. Reaction R03460.
(7) 5-O-(1-Carboxyvinyl)-3-phosphoshikimate <=> Chorismate. 5-O-(1-Carboxyvinyl)-3-phosphoshikimate <=> Chorismate + Orthophosphate (R01714, EC 4.2.3.5). Catalysed by chorismate synthase: aroC (HWI77_07915).

[Reaction sequence 3 (genes listed for only part of it)]
(1) 5-Phospho-alpha-D-ribose 1-diphosphate <=> 1-(5-Phospho-D-ribosyl)-ATP. Reaction R01071.
(2) 1-(5-Phospho-D-ribosyl)-ATP <=> Phosphoribosyl-AMP. Reaction R04035.
(3) Phosphoribosyl-AMP <=> 5-(5-Phospho-D-ribosylaminoformimino)-1-(5-phosphoribosyl)-imidazole-4-carboxamide. Phosphoribosyl-AMP + H2O <=> 5-(5-Phospho-D-ribosylaminoformimino)-1-(5-phosphoribosyl)-imidazole-4-carboxamide (R04037, EC 3.5.4.19). Catalysed by phosphoribosyl-AMP cyclohydrolase: hisI (HWI77_10125).
(4) 5-(5-Phospho-D-ribosylaminoformimino)-1-(5-phosphoribosyl)-imidazole-4-carboxamide <=> N-(5'-Phospho-D-1'-ribulosylformimino)-5-amino-1-(5''-phospho-D-ribosyl)-4-imidazolecarboxamide (R04640, EC 5.3.1.16). Catalysed by phosphoribosylformimino-5-aminoimidazole carboxamide ribotide isomerase: hisA (HWI77_01025).
(5) N-(5'-Phospho-D-1'-ribulosylformimino)-5-amino-1-(5''-phospho-D-ribosyl)-4-imidazolecarboxamide <=> D-erythro-1-(Imidazol-4-yl)glycerol 3-phosphate. N-(5'-Phospho-D-1'-ribulosylformimino)-5-amino-1-(5''-phospho-D-ribosyl)-4-imidazolecarboxamide + L-Glutamine <=> D-erythro-1-(Imidazol-4-yl)glycerol 3-phosphate + 1-(5'-Phosphoribosyl)-5-amino-4-imidazolecarboxamide + L-Glutamate (R04558, EC 4.3.2.10). Catalysed by imidazole glycerol-phosphate synthase subunit HisF: hisF (HWI77_00985); imidazole glycerol-phosphate synthase subunit HisH: hisH (HWI77_01040).
(6) D-erythro-1-(Imidazol-4-yl)glycerol 3-phosphate <=> 3-(Imidazol-4-yl)-2-oxopropyl phosphate. D-erythro-1-(Imidazol-4-yl)glycerol 3-phosphate <=> 3-(Imidazol-4-yl)-2-oxopropyl phosphate + H2O (R03457, EC 4.2.1.19). Catalysed by imidazoleglycerol-phosphate dehydratase: hisB (HWI77_01045).
(7) 3-(Imidazol-4-yl)-2-oxopropyl phosphate <=> L-Histidinol phosphate. Reaction R03243.
(8) L-Histidinol phosphate <=> L-Histidinol. Reaction R03013.
(9) L-Histidinol <=> L-Histidinal. L-Histidinol + NAD+ <=> L-Histidinal + NADH + H+ (R03012, EC 1.1.1.23). Catalysed by histidinol dehydrogenase: hisD (HWI77_13695).
(10) L-Histidinal <=> L-Histidine. L-Histidinal + H2O + NAD+ <=> L-Histidine + NADH + H+ (R01163, EC 1.1.1.23). Catalysed by histidinol dehydrogenase: hisD.

[Reaction sequence 4]
(1) Acetyl-CoA + Oxaloacetate <=> Citrate. Citrate + CoA <=> Acetyl-CoA + H2O + Oxaloacetate (R00351, EC 2.3.3.1, 2.3.3.5). Catalysed by citrate synthase: gltA (HWI77_03985); 2-methylcitrate synthase: prpC (HWI77_16480).
(2) Citrate <=> cis-Aconitate. Citrate <=> cis-Aconitate + H2O (R01325, EC 4.2.1.3). Catalysed by aconitate hydratase: acnA (HWI77_14140); aconitate hydratase 2 / 2-methylisocitrate dehydratase: HWI77_09285.
(3) cis-Aconitate <=> Isocitrate. Isocitrate <=> cis-Aconitate + H2O (R01900, EC 4.2.1.3). Catalysed by aconitate hydratase: acnA; aconitate hydratase 2 / 2-methylisocitrate dehydratase: HWI77_09285.
(4) Isocitrate <=> Glyoxylate. Isocitrate <=> Succinate + Glyoxylate (R00479, EC 4.1.3.1). Catalysed by isocitrate/methylisocitrate lyase: HWI77_11370.
(5) Acetyl-CoA + Glyoxylate <=> (S)-Malate. (S)-Malate + CoA <=> Acetyl-CoA + H2O + Glyoxylate (R00472, EC 2.3.3.9). Catalysed by malate synthase: HWI77_08795.
(6) (S)-Malate <=> Oxaloacetate. (S)-Malate + NAD+ <=> Oxaloacetate + NADH + H+ (R00342, EC 1.1.1.37). Catalysed by malate dehydrogenase: HWI77_14515.

[Reaction sequence 5]
(1) Chorismate <=> Prephenate (R01715, EC 5.4.99.5). Catalysed by chorismate mutase / prephenate dehydratase: pheA (HWI77_09110).
(2) Prephenate <=> Phenylpyruvate. Prephenate <=> Phenylpyruvate + H2O + CO2 (R01373, EC 4.2.1.51). Catalysed by chorismate mutase / prephenate dehydratase: pheA.
(3) Phenylpyruvate <=> L-Phenylalanine. L-Phenylalanine + 2-Oxoglutarate <=> Phenylpyruvate + L-Glutamate (R00694, EC 2.6.1.1, 2.6.1.57). Catalysed by aspartate aminotransferase: HWI77_11810; aromatic-amino-acid transaminase: HWI77_07375, HWI77_16495.

[Reaction sequence 6 (genes listed for only part of it)]
(1) L-Valine <=> 3-Methyl-2-oxobutanoic acid. Reaction R01214 (HWI77_02855), as in step 5 of reaction sequence 1.
(2) 3-Methyl-2-oxobutanoic acid <=> 2-Dehydropantoate. 5,10-Methylenetetrahydrofolate + 3-Methyl-2-oxobutanoic acid + H2O <=> Tetrahydrofolate + 2-Dehydropantoate (R01226, EC 2.1.2.11). Catalysed by 3-methyl-2-oxobutanoate hydroxymethyltransferase: panB (HWI77_13960).
(3) 2-Dehydropantoate <=> (R)-Pantoate. Reaction R02472.
(4) New starting compound: L-Aspartate <=> beta-Alanine. L-Aspartate <=> beta-Alanine + CO2 (R00489, EC 4.1.1.11). Catalysed by aspartate 1-decarboxylase: HWI77_12885.
(5) (R)-Pantoate + beta-Alanine <=> Pantothenate. Reaction R02473.

[Reaction sequence 7 (genes listed for only part of it)]
(1) Lycopene <=> gamma-Carotene (R05341, EC 5.5.1.19). Catalysed by lycopene beta-cyclase: crtY (HWI77_17265).
(2) gamma-Carotene <=> beta-Carotene (R03824, EC 5.5.1.19). Catalysed by lycopene beta-cyclase: crtY.
(3) beta-Carotene <=> beta-Cryptoxanthin. Reaction R07558.
(4) beta-Cryptoxanthin <=> Zeaxanthin. Reaction R07559.

[Reaction sequence 8 (genes listed for only part of it)]
(1) GTP <=> 2,5-Diamino-6-(5-phospho-D-ribosylamino)pyrimidin-4(3H)-one. GTP + 4 H2O <=> Formate + 2,5-Diamino-6-(5-phospho-D-ribosylamino)pyrimidin-4(3H)-one + 2 Orthophosphate (R00425, EC 3.5.4.25). Catalysed by GTP cyclohydrolase II: ribA (HWI77_01765); 3,4-dihydroxy 2-butanone 4-phosphate synthase / GTP cyclohydrolase II: HWI77_00365.
(2) 2,5-Diamino-6-(5-phospho-D-ribosylamino)pyrimidin-4(3H)-one <=> 5-Amino-6-(5'-phosphoribosylamino)uracil. 2,5-Diamino-6-(5-phospho-D-ribosylamino)pyrimidin-4(3H)-one + H2O <=> 5-Amino-6-(5'-phosphoribosylamino)uracil + Ammonia (R03459, EC 3.5.4.26). Catalysed by diaminohydroxyphosphoribosylaminopyrimidine deaminase / 5-amino-6-(5-phosphoribosylamino)uracil reductase: ribD (HWI77_15810).
(3) 5-Amino-6-(5'-phosphoribosylamino)uracil <=> 5-Amino-6-(5'-phospho-D-ribitylamino)uracil. 5-Amino-6-(5'-phospho-D-ribitylamino)uracil + NADP+ <=> 5-Amino-6-(5'-phosphoribosylamino)uracil + NADPH + H+ (R03458, EC 1.1.1.193). Catalysed by diaminohydroxyphosphoribosylaminopyrimidine deaminase / 5-amino-6-(5-phosphoribosylamino)uracil reductase: ribD.
(4) 5-Amino-6-(5'-phospho-D-ribitylamino)uracil <=> 5-Amino-6-(1-D-ribitylamino)uracil. Reaction R07280.
(5) New starting compound: D-Ribulose 5-phosphate <=> L-3,4-Dihydroxybutan-2-one 4-phosphate. D-Ribulose 5-phosphate <=> L-3,4-Dihydroxybutan-2-one 4-phosphate + Formate (R07281, EC 4.1.99.12). Catalysed by 3,4-dihydroxy 2-butanone 4-phosphate synthase: ribB (HWI77_12905); 3,4-dihydroxy 2-butanone 4-phosphate synthase / GTP cyclohydrolase II: HWI77_00365.
(6) 5-Amino-6-(1-D-ribitylamino)uracil + L-3,4-Dihydroxybutan-2-one 4-phosphate <=> 6,7-Dimethyl-8-(D-ribityl)lumazine. 5-Amino-6-(1-D-ribitylamino)uracil + L-3,4-Dihydroxybutan-2-one 4-phosphate <=> 6,7-Dimethyl-8-(D-ribityl)lumazine + 2 H2O + Orthophosphate (R04457, EC 2.5.1.78). Catalysed by 6,7-dimethyl-8-ribityllumazine synthase: ribE (HWI77_00360), HWI77_17165.
(7) 6,7-Dimethyl-8-(D-ribityl)lumazine <=> Riboflavin. 2 6,7-Dimethyl-8-(D-ribityl)lumazine <=> Riboflavin + 5-Amino-6-(1-D-ribitylamino)uracil (R00066, EC 2.5.1.9). Catalysed by riboflavin synthase: HWI77_15795.
(8) Riboflavin <=> FMN. ATP + Riboflavin <=> ADP + FMN (R00549, EC 2.7.1.26). Catalysed by riboflavin kinase / FMN adenylyltransferase: ribF (HWI77_16745).
(9) FMN <=> FAD. ATP + FMN <=> Diphosphate + FAD (R00161, EC 2.7.7.2). Catalysed by riboflavin kinase / FMN adenylyltransferase: ribF.

[Reaction sequence 9 (genes listed for only part of it)]
(1) D-Glyceraldehyde 3-phosphate + Pyruvate <=> 1-Deoxy-D-xylulose 5-phosphate. Pyruvate + D-Glyceraldehyde 3-phosphate <=> 1-Deoxy-D-xylulose 5-phosphate + CO2 (R05636, EC 2.2.1.7). Catalysed by 1-deoxy-D-xylulose-5-phosphate synthase: dxs (HWI77_01770).
(2) 1-Deoxy-D-xylulose 5-phosphate <=> 2-C-Methyl-D-erythritol 4-phosphate. 2-C-Methyl-D-erythritol 4-phosphate + NADP+ <=> 1-Deoxy-D-xylulose 5-phosphate + NADPH + H+ (R05688, EC 1.1.1.267). Catalysed by 1-deoxy-D-xylulose-5-phosphate reductoisomerase: HWI77_07600.
(3) 2-C-Methyl-D-erythritol 4-phosphate <=> 4-(Cytidine 5'-diphospho)-2-C-methyl-D-erythritol. 2-C-Methyl-D-erythritol 4-phosphate + CTP <=> 4-(Cytidine 5'-diphospho)-2-C-methyl-D-erythritol + Diphosphate (R05633, EC 2.7.7.60). Catalysed by 2-C-methyl-D-erythritol 4-phosphate cytidylyltransferase: HWI77_08470.
(4) 4-(Cytidine 5'-diphospho)-2-C-methyl-D-erythritol <=> 2-Phospho-4-(cytidine 5'-diphospho)-2-C-methyl-D-erythritol. 4-(Cytidine 5'-diphospho)-2-C-methyl-D-erythritol + ATP <=> 2-Phospho-4-(cytidine 5'-diphospho)-2-C-methyl-D-erythritol + ADP (R05634, EC 2.7.1.148). Catalysed by 4-diphosphocytidyl-2-C-methyl-D-erythritol kinase: ispE (HWI77_12845).
(5) 2-Phospho-4-(cytidine 5'-diphospho)-2-C-methyl-D-erythritol <=> 2-C-Methyl-D-erythritol 2,4-cyclodiphosphate. 2-Phospho-4-(cytidine 5'-diphospho)-2-C-methyl-D-erythritol <=> 2-C-Methyl-D-erythritol 2,4-cyclodiphosphate + CMP (R05637, EC 4.6.1.12). Catalysed by 2-C-methyl-D-erythritol 2,4-cyclodiphosphate synthase: ispF (HWI77_07545).
(6) 2-C-Methyl-D-erythritol 2,4-cyclodiphosphate <=> 1-Hydroxy-2-methyl-2-butenyl 4-diphosphate. 2-C-Methyl-D-erythritol 2,4-cyclodiphosphate + 2 Reduced ferredoxin <=> 1-Hydroxy-2-methyl-2-butenyl 4-diphosphate + H2O + 2 Oxidized ferredoxin (R08689, EC 1.17.7.1). Catalysed by (E)-4-hydroxy-3-methylbut-2-enyl-diphosphate synthase: ispG (HWI77_02655). Alternatively: 1-Hydroxy-2-methyl-2-butenyl 4-diphosphate + H2O + Oxidized flavodoxin <=> 2-C-Methyl-D-erythritol 2,4-cyclodiphosphate + Reduced flavodoxin (R10859, EC 1.17.7.3). Catalysed by (E)-4-hydroxy-3-methylbut-2-enyl-diphosphate synthase: ispG.
(7) 1-Hydroxy-2-methyl-2-butenyl 4-diphosphate <=> Isopentenyl diphosphate. 1-Hydroxy-2-methyl-2-butenyl 4-diphosphate + 2 Reduced ferredoxin + 2 H+ <=> Isopentenyl diphosphate + 2 Oxidized ferredoxin + H2O (R05884, EC 1.17.7.4). Catalysed by 4-hydroxy-3-methylbut-2-en-1-yl diphosphate reductase: ispH (HWI77_01465).
(8) Isopentenyl diphosphate <=> Dimethylallyl diphosphate. Reaction R01123.

[Reaction sequence 10 (genes listed for only part of it)]
(1) Chorismate <=> 4-Hydroxybenzoate. Reaction R01302.
(2) 4-Hydroxybenzoate + all-trans-Polyprenyl diphosphate <=> 4-Hydroxy-3-polyprenylbenzoate. all-trans-Polyprenyl diphosphate + 4-Hydroxybenzoate <=> 4-Hydroxy-3-polyprenylbenzoate + Diphosphate (R05000, EC 2.5.1.39). Catalysed by 4-hydroxybenzoate polyprenyltransferase: ubiA (HWI77_11845).
(3) 4-Hydroxy-3-polyprenylbenzoate <=> 2-Polyprenylphenol. Reaction R04985.
(4) 2-Polyprenylphenol <=> 2-Polyprenyl-6-hydroxyphenol. Reaction R08768.
(5) 2-Polyprenyl-6-hydroxyphenol <=> 2-Polyprenyl-6-methoxyphenol. 2-Polyprenyl-6-hydroxyphenol + S-Adenosyl-L-methionine <=> 2-Polyprenyl-6-methoxyphenol + S-Adenosyl-L-homocysteine (R08769, EC 2.1.1.222). Catalysed by 2-polyprenyl-6-hydroxyphenyl methylase / 3-demethylubiquinone-9 3-methyltransferase: ubiG (HWI77_16675).
(6) 2-Polyprenyl-6-methoxyphenol <=> 2-Methoxy-6-all-trans-polyprenyl-1,4-benzoquinol. 2-Polyprenyl-6-methoxyphenol + Oxygen <=> 2-Methoxy-6-all-trans-polyprenyl-1,4-benzoquinol + H2O (R12658, EC 1.14.13.-). Catalysed by 2-octaprenyl-6-methoxyphenol hydroxylase: ubiH (HWI77_12045).
(7) 2-Methoxy-6-all-trans-polyprenyl-1,4-benzoquinol <=> 5-Methoxy-2-methyl-3-(all-trans-polyprenyl)benzene-1,4-diol. S-Adenosyl-L-methionine + 2-Methoxy-6-all-trans-polyprenyl-1,4-benzoquinol <=> S-Adenosyl-L-homocysteine + 5-Methoxy-2-methyl-3-(all-trans-polyprenyl)benzene-1,4-diol (R09737, EC 2.1.1.201). Catalysed by demethylmenaquinone methyltransferase / 2-methoxy-6-polyprenyl-1,4-benzoquinol methylase: ubiE (HWI77_15170).
(8) 5-Methoxy-2-methyl-3-(all-trans-polyprenyl)benzene-1,4-diol <=> 3-Demethylubiquinol. 5-Methoxy-2-methyl-3-(all-trans-polyprenyl)benzene-1,4-diol + Reduced acceptor + Oxygen <=> 3-Demethylubiquinol + Acceptor + H2O (R12067, EC 1.14.99.60). Catalysed by 3-demethoxyubiquinol 3-hydroxylase: coq7 (HWI77_09315).
(9) 3-Demethylubiquinol <=> Ubiquinol. S-Adenosyl-L-methionine + 3-Demethylubiquinol <=> S-Adenosyl-L-homocysteine + Ubiquinol (R12657, EC 2.1.1.64). Catalysed by 2-polyprenyl-6-hydroxyphenyl methylase / 3-demethylubiquinone-9 3-methyltransferase: ubiG.

[Reaction sequence 11 (genes listed for only part of it)]
(1) L-Aspartate <=> 4-Phospho-L-aspartate. ATP + L-Aspartate <=> ADP + 4-Phospho-L-aspartate (R00480, EC 2.7.2.4). Catalysed by aspartate kinase: HWI77_05680.
(2) 4-Phospho-L-aspartate <=> L-Aspartate 4-semialdehyde. Reaction R02291.
(3) L-Aspartate 4-semialdehyde <=> (2S,4S)-4-Hydroxy-2,3,4,5-tetrahydrodipicolinate. Reaction R10147.
(4) (2S,4S)-4-Hydroxy-2,3,4,5-tetrahydrodipicolinate <=> 2,3,4,5-Tetrahydrodipicolinate. 2,3,4,5-Tetrahydrodipicolinate + NAD+ + H2O <=> (2S,4S)-4-Hydroxy-2,3,4,5-tetrahydrodipicolinate + NADH + H+ (R04198, EC 1.17.1.8). Catalysed by 4-hydroxy-tetrahydrodipicolinate reductase: dapB (HWI77_00205). Alternatively: 2,3,4,5-Tetrahydrodipicolinate + NADP+ + H2O <=> (2S,4S)-4-Hydroxy-2,3,4,5-tetrahydrodipicolinate + NADPH + H+ (R04199, EC 1.17.1.8). Catalysed by 4-hydroxy-tetrahydrodipicolinate reductase: dapB.
(5) 2,3,4,5-Tetrahydrodipicolinate <=> LL-2,6-Diaminoheptanedioate. Reaction R07613.
(6) LL-2,6-Diaminoheptanedioate <=> meso-2,6-Diaminoheptanedioate (R02735, EC 5.1.1.7). Catalysed by diaminopimelate epimerase: dapF (HWI77_05020).
(7) meso-2,6-Diaminoheptanedioate <=> L-Lysine. meso-2,6-Diaminoheptanedioate <=> L-Lysine + CO2 (R00451, EC 4.1.1.20). Catalysed by diaminopimelate decarboxylase: lysA (HWI77_05015).

[Reaction sequence 12 (genes listed for only part of it)]
(1) L-Aspartate <=> 4-Phospho-L-aspartate. Reaction R00480 (HWI77_05680), as in step 1 of reaction sequence 11.
(2) 4-Phospho-L-aspartate <=> L-Aspartate 4-semialdehyde. Reaction R02291.
(3) L-Aspartate 4-semialdehyde <=> L-Homoserine. L-Homoserine + NAD+ <=> L-Aspartate 4-semialdehyde + NADH + H+ (R01773, EC 1.1.1.3). Catalysed by homoserine dehydrogenase: HWI77_15725. Alternatively: L-Homoserine + NADP+ <=> L-Aspartate 4-semialdehyde + NADPH + H+ (R01775, EC 1.1.1.3). Catalysed by homoserine dehydrogenase: HWI77_15725.
(4) L-Homoserine <=> O-Phospho-L-homoserine. ATP + L-Homoserine <=> ADP + O-Phospho-L-homoserine (R01771, EC 2.7.1.39). Catalysed by phosphoserine / homoserine phosphotransferase: thrH (HWI77_03590); homoserine kinase type II: HWI77_00990.
(5) O-Phospho-L-homoserine <=> L-Threonine. O-Phospho-L-homoserine + H2O <=> L-Threonine + Orthophosphate (R01466, EC 4.2.3.1). Catalysed by threonine synthase: HWI77_15730.

[Reaction sequence 13 (genes listed for only part of it)]
(1) L-Glutamyl-tRNA(Glu) <=> (S)-4-Amino-5-oxopentanoate. Reaction R04109.
(2) (S)-4-Amino-5-oxopentanoate <=> 5-Aminolevulinate. Reaction R02272.
(3) 5-Aminolevulinate <=> Porphobilinogen. 2 5-Aminolevulinate <=> Porphobilinogen + 2 H2O (R00036, EC 4.2.1.24). Catalysed by porphobilinogen synthase: hemB (HWI77_12520).
(4) Porphobilinogen <=> Hydroxymethylbilane. 4 Porphobilinogen + H2O <=> Hydroxymethylbilane + 4 Ammonia (R00084, EC 2.5.1.61). Catalysed by hydroxymethylbilane synthase: hemC (HWI77_15630).
(5) Hydroxymethylbilane <=> Uroporphyrinogen III. Reaction R03165.
(6) Uroporphyrinogen III <=> Precorrin 2. 2 S-Adenosyl-L-methionine + Uroporphyrinogen III <=> 2 S-Adenosyl-L-homocysteine + Precorrin 2 (R03194, EC 2.1.1.107). Catalysed by uroporphyrin-III C-methyltransferase / precorrin-2 dehydrogenase / sirohydrochlorin ferrochelatase: cobA (HWI77_03875).
(7) Precorrin 2 <=> Sirohydrochlorin. Precorrin 2 + NAD+ <=> Sirohydrochlorin + NADH + H+ (R03947, EC 1.3.1.76). Catalysed by uroporphyrin-III C-methyltransferase / precorrin-2 dehydrogenase / sirohydrochlorin ferrochelatase: cobA.
(8) Sirohydrochlorin <=> Siroheme. Siroheme + 2 H+ <=> Fe2+ + Sirohydrochlorin (R02864, EC 4.99.1.4). Catalysed by uroporphyrin-III C-methyltransferase / precorrin-2 dehydrogenase / sirohydrochlorin ferrochelatase: cobA.

[Reaction sequence 14 (genes listed for only part of it)]
(1) Ammonia <=> L-Glutamine. ATP + L-Glutamate + Ammonia <=> ADP + Orthophosphate + L-Glutamine (R00253, EC 6.3.1.2). Catalysed by glutamine synthetase: glnA (HWI77_11855).
(2) L-Glutamine <=> Carbamoyl phosphate. 2 ATP + L-Glutamine + HCO3- + H2O <=> 2 ADP + Orthophosphate + L-Glutamate + Carbamoyl phosphate (R00575, EC 6.3.5.5). Catalysed by carbamoyl-phosphate synthase large subunit: carB (HWI77_04120); carbamoyl-phosphate synthase small subunit: carA (HWI77_04125).
(3) Carbamoyl phosphate <=> L-Citrulline. Carbamoyl phosphate + L-Ornithine <=> Orthophosphate + L-Citrulline (R01398, EC 2.1.3.3). Catalysed by ornithine carbamoyltransferase: argF (HWI77_07555).
(4) L-Citrulline <=> N-(L-Arginino)succinate. ATP + L-Citrulline + L-Aspartate <=> AMP + Diphosphate + N-(L-Arginino)succinate (R01954, EC 6.3.4.5). Catalysed by argininosuccinate synthase: argG (HWI77_10420).
(5) N-(L-Arginino)succinate <=> L-Arginine. Reaction R01086.
(6) L-Arginine <=> CO2 + Ammonia. Reaction R13308.

[Reaction sequence 15]
(1) Dimethylallyl diphosphate + Isopentenyl diphosphate <=> Geranyl diphosphate. Dimethylallyl diphosphate + Isopentenyl diphosphate <=> Diphosphate + Geranyl diphosphate (R01658, EC 2.5.1.1). Catalysed by farnesyl diphosphate synthase: HWI77_03690; geranylgeranyl diphosphate synthase, type II: HWI77_17255.
(2) Geranyl diphosphate + Isopentenyl diphosphate <=> trans,trans-Farnesyl diphosphate. Geranyl diphosphate + Isopentenyl diphosphate <=> Diphosphate + trans,trans-Farnesyl diphosphate (R02003, EC 2.5.1.10). Catalysed by farnesyl diphosphate synthase: HWI77_03690; geranylgeranyl diphosphate synthase, type II: HWI77_17255.
(3) trans,trans-Farnesyl diphosphate + Isopentenyl diphosphate <=> Geranylgeranyl diphosphate. trans,trans-Farnesyl diphosphate + Isopentenyl diphosphate <=> Diphosphate + Geranylgeranyl diphosphate (R02061, EC 2.5.1.29). Catalysed by geranylgeranyl diphosphate synthase, type II: HWI77_17255.

[Reaction sequence 16 (genes listed for only part of it)]
(1) D-Glucose 1-phosphate <=> ADP-glucose. Reaction R00948.
(2) ADP-glucose <=> Amylose. Reaction R02421.
(3) Amylose <=> Starch. Reaction R02110.
(4) Starch <=> Maltodextrin. Starch + n H2O <=> (n+1) Maltodextrin (R11261, EC 3.2.1.68). Catalysed by isoamylase: glgX (HWI77_18015).
(5) Maltodextrin <=> 1-alpha-D-[(1->4)-alpha-D-Glucosyl](n-1)-alpha-D-glucopyranoside (R01824, EC 5.4.99.15). Catalysed by (1->4)-alpha-D-glucan 1-alpha-D-glucosylmutase: treY (HWI77_18010).
(6) 1-alpha-D-[(1->4)-alpha-D-Glucosyl](n-1)-alpha-D-glucopyranoside <=> alpha,alpha-Trehalose. 1-alpha-D-[(1->4)-alpha-D-Glucosyl](n-1)-alpha-D-glucopyranoside + H2O <=> alpha,alpha-Trehalose + Maltodextrin (R11256, EC 3.2.1.141). Catalysed by maltooligosyltrehalose trehalohydrolase: treZ (HWI77_18005).

[Reaction sequence 17 (genes listed for only part of it)]
(1) 3-Methyl-2-oxobutanoic acid + Acetyl-CoA <=> alpha-Isopropylmalate. alpha-Isopropylmalate + CoA <=> Acetyl-CoA + 3-Methyl-2-oxobutanoic acid + H2O (R01213, EC 2.3.3.13). Catalysed by 2-isopropylmalate synthase: leuA (HWI77_02275).
(2) alpha-Isopropylmalate <=> (2R,3S)-3-Isopropylmalate. Reaction R03968 then R04001.
(3) (2R,3S)-3-Isopropylmalate => 4-Methyl-2-oxopentanoate. (2R,3S)-3-Isopropylmalate + NAD+ <=> (2S)-2-Isopropyl-3-oxosuccinate + NADH + H+ (R04426, EC 1.1.1.85). Catalysed by 3-isopropylmalate dehydrogenase: leuB (HWI77_14785). Then: 4-Methyl-2-oxopentanoate + CO2 <=> (2S)-2-Isopropyl-3-oxosuccinate (R01652). Non-enzymatic.

[Further reactions]
* 3-Oxo-OPC8-CoA <=> OPC6-CoA. OPC6-CoA + Acetyl-CoA <=> CoA + 3-Oxo-OPC8-CoA (R07891, EC 2.3.1.16). Catalysed by acetyl-CoA acyltransferase: fadA (HWI77_15410).
* 3-Oxo-OPC6-CoA <=> OPC4-CoA. OPC4-CoA + Acetyl-CoA <=> CoA + 3-Oxo-OPC6-CoA (R07895, EC 2.3.1.16). Catalysed by acetyl-CoA acyltransferase: fadA.
* 3-Oxo-OPC4-CoA <=> (+)-7-Isojasmonic acid CoA. (+)-7-Isojasmonic acid CoA + Acetyl-CoA <=> CoA + 3-Oxo-OPC4-CoA (R07899, EC 2.3.1.16). Catalysed by acetyl-CoA acyltransferase: fadA.
* Acetyl-CoA <=> Acetoacetyl-CoA. 2 Acetyl-CoA <=> CoA + Acetoacetyl-CoA (R00238, EC 2.3.1.16, 2.3.1.9). Catalysed by acetyl-CoA C-acetyltransferase: HWI77_03155, HWI77_03215, HWI77_06475, HWI77_08095; acetyl-CoA acyltransferase: fadA.
* Coproporphyrinogen III <=> Protoporphyrinogen IX. Coproporphyrinogen III + Oxygen <=> Protoporphyrinogen IX + 2 CO2 + 2 H2O (R03220, EC 1.3.3.3). Catalysed by coproporphyrinogen III oxidase: hemF (HWI77_01760).
* 2-Phosphoglycolate <=> Glycolate. 2-Phosphoglycolate + H2O <=> Glycolate + Orthophosphate (R01334, EC 3.1.3.18). Catalysed by phosphoglycolate phosphatase: HWI77_12910, HWI77_14880, HWI77_15580.
* Glycine <=> L-Serine. 5,10-Methylenetetrahydrofolate + Glycine + H2O <=> Tetrahydrofolate + L-Serine (R00945, EC 2.1.2.1). Catalysed by glycine hydroxymethyltransferase: HWI77_09465.
* Hydroxypyruvate <=> D-Glycerate. D-Glycerate + NAD+ <=> Hydroxypyruvate + NADH + H+ (R01388, EC 1.1.1.29, 1.1.1.81). Catalysed by glycerate dehydrogenase: HWI77_17295; glyoxylate/hydroxypyruvate/2-ketogluconate reductase: HWI77_11175.
* Hydroxypyruvate <=> D-Glycerate. D-Glycerate + NADP+ <=> Hydroxypyruvate + NADPH + H+ (R01392, EC 1.1.1.79, 1.1.1.81). Catalysed by glyoxylate/hydroxypyruvate/2-ketogluconate reductase: HWI77_11175.
* Glycine <=> Ammonia. Glycine + Tetrahydrofolate + NAD+ <=> 5,10-Methylenetetrahydrofolate + Ammonia + CO2 + NADH + H+ (R01221, EC 1.4.1.27). Catalysed by dihydrolipoyl dehydrogenase: lpdA (HWI77_04020), lpdA (HWI77_10690); glycine cleavage system H protein: gcvH (HWI77_07185).
* Demethylmenaquinol <=> Menaquinol. Demethylmenaquinol + S-Adenosyl-L-methionine <=> Menaquinol + S-Adenosyl-L-homocysteine (R09736, EC 2.1.1.163). Catalysed by demethylmenaquinone methyltransferase / 2-methoxy-6-polyprenyl-1,4-benzoquinol methylase: ubiE.
* D-Mannose 6-phosphate <=> D-Mannose 1-phosphate (R01818, EC 5.4.2.8). Catalysed by phosphomannomutase: HWI77_16500; phosphomannomutase / phosphoglucomutase: HWI77_12625.
* Anthraniloyl-CoA <=> 2-Methylquinolin-4-ol. Anthraniloyl-CoA + 2 Malonyl-CoA <=> 2-Methylquinolin-4-ol + 3 CO2 + 3 CoA (R12049, EC 2.3.1.-). Catalysed by acyl carrier protein: HWI77_02690, HWI77_02695.
* Indoleglycerol phosphate <=> Indole. Indoleglycerol phosphate <=> Indole + D-Glyceraldehyde 3-phosphate (R02340, EC 4.2.1.20). Catalysed by tryptophan synthase alpha chain: HWI77_03065; tryptophan synthase beta chain: trpB (HWI77_03030), trpB (HWI77_07905).
* L-Methionine <=> S-Adenosyl-L-methionine. Orthophosphate + Diphosphate + S-Adenosyl-L-methionine <=> ATP + L-Methionine + H2O (R00177, EC 2.5.1.6). Catalysed by S-adenosylmethionine synthetase: HWI77_07095.
* Chorismate <=> Anthranilate. Chorismate + Ammonia <=> Anthranilate + Pyruvate + H2O (R00985, EC 4.1.3.27). Catalysed by anthranilate synthase component II: HWI77_11860.
* Chorismate <=> Anthranilate. Chorismate + L-Glutamine <=> Anthranilate + Pyruvate + L-Glutamate (R00986, EC 4.1.3.27). Catalysed by anthranilate synthase component II: HWI77_11860.
* Anthranilate <=> N-(5-Phospho-D-ribosyl)anthranilate. N-(5-Phospho-D-ribosyl)anthranilate + Diphosphate <=> Anthranilate + 5-Phospho-alpha-D-ribose 1-diphosphate (R01073, EC 2.4.2.18). Catalysed by anthranilate phosphoribosyltransferase: trpD (HWI77_11875).
* 1-(2-Carboxyphenylamino)-1-deoxy-D-ribulose 5-phosphate <=> Indoleglycerol phosphate. 1-(2-Carboxyphenylamino)-1-deoxy-D-ribulose 5-phosphate <=> Indoleglycerol phosphate + CO2 + H2O (R03508, EC 4.1.1.48). Catalysed by indole-3-glycerol phosphate synthase: trpC (HWI77_11880).
* Indoleglycerol phosphate <=> L-Tryptophan. L-Serine + Indoleglycerol phosphate <=> L-Tryptophan + D-Glyceraldehyde 3-phosphate + H2O (R02722, EC 4.2.1.20). Catalysed by tryptophan synthase alpha chain: HWI77_03065; tryptophan synthase beta chain: trpB.
* delta-Carotene <=> alpha-Carotene (R06962, EC 5.5.1.19). Catalysed by lycopene beta-cyclase: crtY.
* Prephenate <=> L-Arogenate. Oxaloacetate + L-Arogenate <=> L-Aspartate + Prephenate (R01731, EC 2.6.1.57). Catalysed by aromatic-amino-acid transaminase: HWI77_07375, HWI77_16495.
* L-Arogenate <=> L-Phenylalanine. L-Arogenate <=> L-Phenylalanine + H2O + CO2 (R00691, EC 4.2.1.51). Catalysed by chorismate mutase / prephenate dehydratase: pheA.
* O-Acetyl-L-serine + Hydrogen sulfide <=> L-Cysteine. O-Acetyl-L-serine + Hydrogen sulfide <=> L-Cysteine + Acetate (R00897, EC 2.5.1.47). Catalysed by cysteine synthase: cysK (HWI77_16015).
* 3-Dehydroshikimate <=> 3,4-Dihydroxybenzoate. 3-Dehydroshikimate <=> 3,4-Dihydroxybenzoate + H2O (R01627, EC 4.2.1.118). Catalysed by 3-dehydroshikimate dehydratase: HWI77_09960.

This pathway is Biosynthesis of secondary metabolites - Acinetobacter venetianus.
KEGG pathway avz01110
Class: Pathway map
